Pathway: 2-Oxocarboxylic acid metabolism - Trichogramma pretiosum
KEGG pathway tpre01210
Organism: Trichogramma pretiosum (Eukaryotes > Animals > Insects > Hymenoptera)
Derived from the reference map by orthology, which does not show that the pathway is active here.
Class: Pathway map

2-Oxocarboxylic acids, also called 2-oxo acids and alpha-keto acids, are the most elementary set of metabolites that includes pyruvate (2-oxopropanoate), 2-oxobutanoate, oxaloacetate (2-oxosuccinate) and 2-oxoglutarate. This diagram illustrates the architecture of chain extension and modification reaction modules for 2-oxocarboxylic acids. The chain extension module RM001 is a tricarboxylic pathway where acetyl-CoA derived carbon is used to extend the chain length by one. The chain modification modules RM002 (including RM032) and RM033, together with a reductive amination step (RC00006 or RC00036), generate basic and branched-chain amino acids, respectively. The modification module RM030 is used in the biosynthesis of glucosinolates, a class of plant secondary metabolites, for conversion to oxime followed by addition of thio-glucose moiety. Furthermore, the chain extension from 2-oxoadipate to 2-oxosuberate is followed by coenzyme B biosynthesis in methonogenic archaea.

## Citrate cycle, first carbon oxidation, oxaloacetate => 2-oxoglutarate (module M00010, complete in this genome)
(1) Oxaloacetate + Acetyl-CoA => Citrate. Citrate + CoA <=> Acetyl-CoA + H2O + Oxaloacetate (R00351, EC 2.3.3.1). Catalysed by citrate synthase: 106650866, kdn (106658007).
(2) Citrate => Isocitrate. Citrate <=> cis-Aconitate + H2O (R01325, EC 4.2.1.3). Catalysed by aconitate hydratase: 106649285, 106659024. Then: Isocitrate <=> cis-Aconitate + H2O (R01900, EC 4.2.1.3). Catalysed by aconitate hydratase: 106649285, 106659024. Alternatively: Citrate <=> Isocitrate (R01324, EC 4.2.1.3). Catalysed by aconitate hydratase: 106649285, 106659024.
(3) Isocitrate => 2-Oxoglutarate. Isocitrate + NADP+ <=> Oxalosuccinate + NADPH + H+ (R01899, EC 1.1.1.42). Catalysed by isocitrate dehydrogenase: Idh (106651836). Then: Oxalosuccinate <=> 2-Oxoglutarate + CO2 (R00268, EC 1.1.1.42). Catalysed by isocitrate dehydrogenase: Idh. Alternatively: Isocitrate + NADP+ <=> 2-Oxoglutarate + CO2 + NADPH + H+ (R00267, EC 1.1.1.42). Catalysed by isocitrate dehydrogenase: Idh. Alternatively: Isocitrate + NAD+ <=> 2-Oxoglutarate + CO2 + NADH + H+ (R00709, EC 1.1.1.41). Catalysed by isocitrate dehydrogenase (NAD+): 106648692, Idh3g (106648818), Idh3b (106659097), Idh3a (111694467).

## Further reactions
3-Methyl-2-oxobutanoic acid <=> L-Valine. L-Valine + 2-Oxoglutarate <=> 3-Methyl-2-oxobutanoic acid + L-Glutamate (R01214, EC 2.6.1.42). Catalysed by branched-chain amino acid aminotransferase: Bcat (106650611).
(S)-3-Methyl-2-oxopentanoic acid <=> L-Isoleucine. L-Isoleucine + 2-Oxoglutarate <=> (S)-3-Methyl-2-oxopentanoic acid + L-Glutamate (R02199, EC 2.6.1.42). Catalysed by branched-chain amino acid aminotransferase: Bcat.
N-Acetylornithine => L-Ornithine. N-Acetylornithine + H2O <=> Acetate + L-Ornithine (R00669, EC 3.5.1.14). Catalysed by aminoacylase: 106658196.
2-Oxoglutarate <=> L-Glutamate. L-Alanine + 2-Oxoglutarate <=> Pyruvate + L-Glutamate (R00258, EC 2.6.1.2). Catalysed by alanine transaminase: 106656892.
Links 2-Oxoglutarate + L-Phenylalanine and L-Glutamate + Phenylpyruvate. L-Phenylalanine + 2-Oxoglutarate <=> Phenylpyruvate + L-Glutamate (R00694, EC 2.6.1.1). Catalysed by aspartate aminotransferase, cytoplasmic: Got1 (106648220); aspartate aminotransferase, mitochondrial: Got2 (106653639).
Links 2-Oxoglutarate + L-Tyrosine and L-Glutamate + 3-(4-Hydroxyphenyl)pyruvate. L-Tyrosine + 2-Oxoglutarate <=> 3-(4-Hydroxyphenyl)pyruvate + L-Glutamate (R00734, EC 2.6.1.1). Catalysed by aspartate aminotransferase, cytoplasmic: Got1; aspartate aminotransferase, mitochondrial: Got2.
2-Oxoglutarate => Succinyl-CoA. 2-Oxoglutarate + CoA + NAD+ <=> Succinyl-CoA + CO2 + NADH + H+ (R08549, EC 1.2.1.105). Catalysed by 2-oxoglutarate dehydrogenase E1 component: Nc73EF (106660556); dihydrolipoyl dehydrogenase: 106652612; 2-oxoglutarate dehydrogenase E2 component (dihydrolipoamide succinyltransferase): 106651937.
2-Oxoadipate => Glutaryl-CoA. 2-Oxoadipate + CoA + NAD+ <=> Glutaryl-CoA + CO2 + NADH + H+ (R01933, EC 1.2.1.-). Catalysed by dihydrolipoyl dehydrogenase: 106652612; 2-oxoglutarate dehydrogenase E2 component (dihydrolipoamide succinyltransferase): 106651937; 2-oxoadipate dehydrogenase E1 component: 106655398, 106656887, 106660311.
2-Oxoadipate <=> L-2-Aminoadipate. L-2-Aminoadipate + 2-Oxoglutarate <=> 2-Oxoadipate + L-Glutamate (R01939, EC 2.6.1.39). Catalysed by kynurenine/2-aminoadipate aminotransferase: 106648676, 106653091.
Pyruvate => Acetyl-CoA. Pyruvate + CoA + NAD+ <=> Acetyl-CoA + CO2 + NADH + H+ (R00209, EC 1.2.1.104). Catalysed by pyruvate dehydrogenase E1 component subunit alpha: 106659609; pyruvate dehydrogenase E1 component subunit beta: Pdhb (106657862), 106657951; dihydrolipoyl dehydrogenase: 106652612; pyruvate dehydrogenase E2 component (dihydrolipoyllysine-residue acetyltransferase): 106650596, muc (106659029).
3-Methyl-2-oxobutanoic acid => 2-Methylpropanoyl-CoA. 3-Methyl-2-oxobutanoic acid + CoA + NAD+ <=> 2-Methylpropanoyl-CoA + CO2 + NADH + H+ (R01210, EC 1.2.1.25). Catalysed by 2-oxoisovalerate dehydrogenase E1 component subunit alpha: BckdhA (106649284); 2-oxoisovalerate dehydrogenase E1 component subunit beta: BckdhB (106656094); dihydrolipoyl dehydrogenase: 106652612; 2-oxoisovalerate dehydrogenase E2 component (dihydrolipoyl transacylase): Dbct (106654379).
2-Oxobutanoate <=> (S)-2-Aminobutanoate. (S)-2-Aminobutanoate + 2-Oxoglutarate <=> 2-Oxobutanoate + L-Glutamate (R10991, EC 2.6.1.42). Catalysed by branched-chain amino acid aminotransferase: Bcat.
2-Oxobutanoate <=> (S)-2-Aminobutanoate. L-Alanine + 2-Oxobutanoate <=> Pyruvate + (S)-2-Aminobutanoate (R10992, EC 2.6.1.44). Catalysed by alanine-glyoxylate transaminase / (R)-3-amino-2-methylpropionate-pyruvate transaminase: 106656953.
(S)-3-Methyl-2-oxopentanoic acid => (S)-2-Methylbutanoyl-CoA. (S)-3-Methyl-2-oxopentanoic acid + CoA + NAD+ <=> (S)-2-Methylbutanoyl-CoA + CO2 + NADH + H+ (R03171, EC 1.2.1.25). Catalysed by 2-oxoisovalerate dehydrogenase E1 component subunit alpha: BckdhA; 2-oxoisovalerate dehydrogenase E1 component subunit beta: BckdhB; dihydrolipoyl dehydrogenase: 106652612; 2-oxoisovalerate dehydrogenase E2 component (dihydrolipoyl transacylase): Dbct.
Oxaloacetate <=> L-Aspartate. L-Aspartate + 2-Oxoglutarate <=> Oxaloacetate + L-Glutamate (R00355, EC 2.6.1.1). Catalysed by aspartate aminotransferase, cytoplasmic: Got1; aspartate aminotransferase, mitochondrial: Got2.
4-Methyl-2-oxopentanoate <=> L-Leucine. L-Leucine + 2-Oxoglutarate <=> 4-Methyl-2-oxopentanoate + L-Glutamate (R01090, EC 2.6.1.42). Catalysed by branched-chain amino acid aminotransferase: Bcat.
4-Methyl-2-oxopentanoate => 3-Methylbutanoyl-CoA. 4-Methyl-2-oxopentanoate + CoA + NAD+ <=> 3-Methylbutanoyl-CoA + CO2 + NADH + H+ (R01651, EC 1.2.1.25). Catalysed by 2-oxoisovalerate dehydrogenase E1 component subunit alpha: BckdhA; 2-oxoisovalerate dehydrogenase E1 component subunit beta: BckdhB; dihydrolipoyl dehydrogenase: 106652612; 2-oxoisovalerate dehydrogenase E2 component (dihydrolipoyl transacylase): Dbct.
L-Alanine <=> Pyruvate. L-Alanine + Glyoxylate <=> Pyruvate + Glycine (R00369, EC 2.6.1.44). Catalysed by alanine-glyoxylate transaminase / (R)-3-amino-2-methylpropionate-pyruvate transaminase: 106656953; alanine-glyoxylate transaminase / serine-glyoxylate transaminase / serine-pyruvate transaminase: Agxt (106660192).
Links 2-Oxo-5-methylthiopentanoic acid and Homomethionine. 2-Oxo-5-methylthiopentanoic acid + L-Amino acid <=> Homomethionine + 2-Oxo acid (R08622, EC 2.6.1.-). Catalysed by branched-chain amino acid aminotransferase: Bcat.
Links 2-Oxo-6-methylthiohexanoic acid and Dihomomethionine. 2-Oxo-6-methylthiohexanoic acid + L-Amino acid <=> Dihomomethionine + 2-Oxo acid (R08626, EC 2.6.1.-). Catalysed by branched-chain amino acid aminotransferase: Bcat.

## Modules complete in this genome
Citrate cycle, first carbon oxidation, oxaloacetate => 2-oxoglutarate (M00010)
Citrate cycle, second carbon oxidation, 2-oxoglutarate => oxaloacetate (M00011)
Pyruvate oxidation, pyruvate => acetyl-CoA (M00307)
